One subsystem of Mus musculus (SchroederLabWSU/ecMMU1868-TPS), a genome-scale metabolic model of Mus musculus: 409 reactions and 121 genes (part 2 of 3).

reaction | equation | compartment | EC | gene rule | PMID
Alcohol dehydrogenase (methanol) | Methanol + Nicotinamide Adenine Dinucleotide → Formaldehyde + Proton + Nicotinamide Adenine Dinucleotide - Reduced | cytoplasm | 1.1.1.244 | Adh6b | -
Alcohol dehydrogenase (methanol) (reversible) | Formaldehyde + Proton + Nicotinamide Adenine Dinucleotide - Reduced → Methanol + Nicotinamide Adenine Dinucleotide | cytoplasm | 1.1.1.244 | Adh6b | -
Alcohol dehydrogenase (methanol) | Methanol + Nicotinamide Adenine Dinucleotide → Formaldehyde + Proton + Nicotinamide Adenine Dinucleotide - Reduced | cytoplasm | 1.1.1.244 | Adh5 | -
Alcohol dehydrogenase (methanol) (reversible) | Formaldehyde + Proton + Nicotinamide Adenine Dinucleotide - Reduced → Methanol + Nicotinamide Adenine Dinucleotide | cytoplasm | 1.1.1.244 | Adh5 | -
Alcohol dehydrogenase (methanol) | Methanol + Nicotinamide Adenine Dinucleotide → Formaldehyde + Proton + Nicotinamide Adenine Dinucleotide - Reduced | cytoplasm | 1.1.1.244 | Adh4 | -
Alcohol dehydrogenase (methanol) (reversible) | Formaldehyde + Proton + Nicotinamide Adenine Dinucleotide - Reduced → Methanol + Nicotinamide Adenine Dinucleotide | cytoplasm | 1.1.1.244 | Adh4 | -
Alcohol dehydrogenase (methanol) | Methanol + Nicotinamide Adenine Dinucleotide → Formaldehyde + Proton + Nicotinamide Adenine Dinucleotide - Reduced | cytoplasm | 1.1.1.244 | Adhfe1 | -
Alcohol dehydrogenase (methanol) (reversible) | Formaldehyde + Proton + Nicotinamide Adenine Dinucleotide - Reduced → Methanol + Nicotinamide Adenine Dinucleotide | cytoplasm | 1.1.1.244 | Adhfe1 | -
Alcohol dehydrogenase (methanol) | Methanol + Nicotinamide Adenine Dinucleotide → Formaldehyde + Proton + Nicotinamide Adenine Dinucleotide - Reduced | cytoplasm | 1.1.1.244 | Ptgr3 | -
Alcohol dehydrogenase (methanol) (reversible) | Formaldehyde + Proton + Nicotinamide Adenine Dinucleotide - Reduced → Methanol + Nicotinamide Adenine Dinucleotide | cytoplasm | 1.1.1.244 | Ptgr3 | -
Peroxidase (multiple substrates) | Hydrogen Peroxide + Methanol → Formaldehyde + 2 Water | cytoplasm | 1.11.1.21, 1.11.1.6, 1.11.1.7 | Epx | -
Fldact | Formaldehyde + 5,6,7,8-Tetrahydrofolate → Water + 5,10-Methylenetetrahydrofolate | cytoplasm | - | - | -
S-(hydroxymethyl)glutathione synthase Methane metabolism EC:4.4.1.22 | Formaldehyde + Reduced Glutathione → Hydroxymethylglutathione | cytoplasm | - | - | -
S-(hydroxymethyl)glutathione synthase Methane metabolism EC:4.4.1.22 (reversible) | Hydroxymethylglutathione → Formaldehyde + Reduced Glutathione | cytoplasm | - | - | -
S-(hydroxymethyl)glutathione dehydrogenase Methane metabolism EC:1.1.1.284 | Hydroxymethylglutathione + Nicotinamide Adenine Dinucleotide → S-Formylglutathionate + Proton + Nicotinamide Adenine Dinucleotide - Reduced | cytoplasm | - | Adh5 | -
S-(hydroxymethyl)glutathione dehydrogenase Methane metabolism EC:1.1.1.284 (reversible) | S-Formylglutathionate + Proton + Nicotinamide Adenine Dinucleotide - Reduced → Hydroxymethylglutathione + Nicotinamide Adenine Dinucleotide | cytoplasm | - | Adh5 | -
Peroxidase (multiple substrates) | Hydrogen Peroxide + Methanol → Formaldehyde + 2 Water | cytoplasm | 1.11.1.21, 1.11.1.6, 1.11.1.7 | Prdx6 | -
Band membrane protein-methyltransferase | S-Adenosyl-L-Methionine + Band Membrane Protein (Universal, Erythrocyte --> 2.1,3,4.1) → S-Adenosyl-L-Homocysteine + Band Membrane Protein (Methylated, Universal, Erythrocyte -> 2.1,3,4.1) + Proton | cytoplasm | - | - | -
Band membrane protein-methyltransferase (reversible) | S-Adenosyl-L-Homocysteine + Band Membrane Protein (Methylated, Universal, Erythrocyte -> 2.1,3,4.1) + Proton → S-Adenosyl-L-Methionine + Band Membrane Protein (Universal, Erythrocyte --> 2.1,3,4.1) | cytoplasm | - | - | -
Catechol O-Methyltransferase | S-Adenosyl-L-Methionine + N-Benzoylglycinate → O-Methylhippurate + S-Adenosyl-L-Homocysteine + Proton | cytoplasm | - | - | -
Cyanide sulfurtransferase, mitochondrial | Hydrogen Cyanide + Thiosulfate → Proton + Sulfite + Thiocyanate | mitochondrion | 2.8.1.1 | Tst | -
Cyanide sulfurtransferase, mitochondrial (reversible) | Proton + Sulfite + Thiocyanate → Hydrogen Cyanide + Thiosulfate | mitochondrion | 2.8.1.1 | Tst | -
D-Glyceraldehyde dehydrogenase | D-Glyceraldehyde + Water + Nicotinamide Adenine Dinucleotide → D-Glycerate + 2 Proton + Nicotinamide Adenine Dinucleotide - Reduced | cytoplasm | 1.2.1.3 | Aldh3a2 | -
D-Glyceraldehyde dehydrogenase (reversible) | D-Glycerate + 2 Proton + Nicotinamide Adenine Dinucleotide - Reduced → D-Glyceraldehyde + Water + Nicotinamide Adenine Dinucleotide | cytoplasm | 1.2.1.3 | Aldh3a2 | -
D-Glyceraldehyde dehydrogenase | D-Glyceraldehyde + Water + Nicotinamide Adenine Dinucleotide → D-Glycerate + 2 Proton + Nicotinamide Adenine Dinucleotide - Reduced | cytoplasm | 1.2.1.3 | Aldh2 | -
D-Glyceraldehyde dehydrogenase (reversible) | D-Glycerate + 2 Proton + Nicotinamide Adenine Dinucleotide - Reduced → D-Glyceraldehyde + Water + Nicotinamide Adenine Dinucleotide | cytoplasm | 1.2.1.3 | Aldh2 | -
D-Glyceraldehyde dehydrogenase | D-Glyceraldehyde + Water + Nicotinamide Adenine Dinucleotide → D-Glycerate + 2 Proton + Nicotinamide Adenine Dinucleotide - Reduced | cytoplasm | 1.2.1.3 | Aldh1b1 | -
D-Glyceraldehyde dehydrogenase (reversible) | D-Glycerate + 2 Proton + Nicotinamide Adenine Dinucleotide - Reduced → D-Glyceraldehyde + Water + Nicotinamide Adenine Dinucleotide | cytoplasm | 1.2.1.3 | Aldh1b1 | -
D-Glyceraldehyde dehydrogenase | D-Glyceraldehyde + Water + Nicotinamide Adenine Dinucleotide → D-Glycerate + 2 Proton + Nicotinamide Adenine Dinucleotide - Reduced | cytoplasm | 1.2.1.3 | Aldh9a1 | -
D-Glyceraldehyde dehydrogenase (reversible) | D-Glycerate + 2 Proton + Nicotinamide Adenine Dinucleotide - Reduced → D-Glyceraldehyde + Water + Nicotinamide Adenine Dinucleotide | cytoplasm | 1.2.1.3 | Aldh9a1 | -
D-Glyceraldehyde dehydrogenase | D-Glyceraldehyde + Water + Nicotinamide Adenine Dinucleotide → D-Glycerate + 2 Proton + Nicotinamide Adenine Dinucleotide - Reduced | cytoplasm | 1.2.1.3 | Aldh7a1 | -
D-Glyceraldehyde dehydrogenase (reversible) | D-Glycerate + 2 Proton + Nicotinamide Adenine Dinucleotide - Reduced → D-Glyceraldehyde + Water + Nicotinamide Adenine Dinucleotide | cytoplasm | 1.2.1.3 | Aldh7a1 | -
Glycerate kinase | Adenosine Triphosphate + D-Glycerate → 3-Phospho-D-Glycerate + Adenosine Diphosphate + Proton | cytoplasm | 2.7.1.31 | Glyctk | -
Gulonate dehydrogenase | D-Glucuronate + Proton + Nicotinamide Adenine Dinucleotide Phosphate - Reduced → L-Gulonate + Nicotinamide Adenine Dinucleotide Phosphate | cytoplasm | 1.1.1.19, 1.1.1.2 | Akr1a1 | -
Gulonate dehydrogenase (reversible) | L-Gulonate + Nicotinamide Adenine Dinucleotide Phosphate → D-Glucuronate + Proton + Nicotinamide Adenine Dinucleotide Phosphate - Reduced | cytoplasm | 1.1.1.19, 1.1.1.2 | Akr1a1 | -
Beta-Glucuronidase (reversible) | Gama-Carboxyethyl-Hydroxychroman + D-Glucuronate + Proton → Gama-Cehc-Glucuronide + Water | cytoplasm | - | Kl | -
Beta-Glucuronidase | Gama-Cehc-Glucuronide + Water → Gama-Carboxyethyl-Hydroxychroman + D-Glucuronate + Proton | cytoplasm | - | Kl | -
Glucuronosyltransferase | Gama-Carboxyethyl-Hydroxychroman + Uridine-5'-Diphosphate-Glucuronate → Gama-Cehc-Glucuronide + Uridine Diphosphate | cytoplasm | - | Ugt1a1 | -
UTP:Sedoheptulose 7-phosphate 1-phosphotransferase EC:2.7.1.11 (reversible) | Sedoheptulose 1,7-Bisphosphate + Proton + Uridine Diphosphate → Sedoheptulose 7-Phosphate + Uridine-5'-TrIphosphate | cytoplasm | - | Pfkl | -
ATP:Sedoheptulose 7-phosphate 1-phosphotransferase EC:2.7.1.11 | Adenosine Triphosphate + Sedoheptulose 7-Phosphate → Sedoheptulose 1,7-Bisphosphate + Adenosine Diphosphate + Proton | cytoplasm | - | Pfkl | -
Sedoheptulose 1,7-bisphosphate D-glyceraldehyde-3-phosphate-lyase Carbon fixation EC:4.1.2.13 | Sedoheptulose 1,7-Bisphosphate → Dihydroxyacetone Phosphate + D-Erythrose 4-Phosphate | cytoplasm | - | Aldoc | -
Sedoheptulose 1,7-bisphosphate D-glyceraldehyde-3-phosphate-lyase Carbon fixation EC:4.1.2.13 (reversible) | Dihydroxyacetone Phosphate + D-Erythrose 4-Phosphate → Sedoheptulose 1,7-Bisphosphate | cytoplasm | - | Aldoc | -
Sedoheptulose 1,7-bisphosphate D-glyceraldehyde-3-phosphate-lyase Carbon fixation EC:4.1.2.13 | Sedoheptulose 1,7-Bisphosphate → Dihydroxyacetone Phosphate + D-Erythrose 4-Phosphate | cytoplasm | - | Aldob | -
Sedoheptulose 1,7-bisphosphate D-glyceraldehyde-3-phosphate-lyase Carbon fixation EC:4.1.2.13 (reversible) | Dihydroxyacetone Phosphate + D-Erythrose 4-Phosphate → Sedoheptulose 1,7-Bisphosphate | cytoplasm | - | Aldob | -
Sedoheptulose 1,7-bisphosphate D-glyceraldehyde-3-phosphate-lyase Carbon fixation EC:4.1.2.13 | Sedoheptulose 1,7-Bisphosphate → Dihydroxyacetone Phosphate + D-Erythrose 4-Phosphate | cytoplasm | - | Aldoa | -
Sedoheptulose 1,7-bisphosphate D-glyceraldehyde-3-phosphate-lyase Carbon fixation EC:4.1.2.13 (reversible) | Dihydroxyacetone Phosphate + D-Erythrose 4-Phosphate → Sedoheptulose 1,7-Bisphosphate | cytoplasm | - | Aldoa | -
ATP:Sedoheptulose 7-phosphate 1-phosphotransferase EC:2.7.1.11 (reversible) | Sedoheptulose 1,7-Bisphosphate + Adenosine Diphosphate + Proton → Adenosine Triphosphate + Sedoheptulose 7-Phosphate | cytoplasm | - | Pfkl | -
UTP:Sedoheptulose 7-phosphate 1-phosphotransferase EC:2.7.1.11 | Sedoheptulose 7-Phosphate + Uridine-5'-TrIphosphate → Sedoheptulose 1,7-Bisphosphate + Proton + Uridine Diphosphate | cytoplasm | - | Pfkl | -
Beta-Glucuronidase (reversible) | 3'-Carboxy-Alpha-Chromanol + D-Glucuronate + Proton → Alpha-Cehc-Glucuronide + Water | cytoplasm | - | Kl | -
Beta-Glucuronidase | Alpha-Cehc-Glucuronide + Water → 3'-Carboxy-Alpha-Chromanol + D-Glucuronate + Proton | cytoplasm | - | Kl | -
Glucuronosyltransferase | 3'-Carboxy-Alpha-Chromanol + Uridine-5'-Diphosphate-Glucuronate → Alpha-Cehc-Glucuronide + Uridine Diphosphate | cytoplasm | - | Ugt1a1 | -
GTP:5-Hydroxy-L-Lysine O-Phosphotransferase | Guanosine-5'-Triphosphate + Erythro-5-Hydroxy-L-Lysine → 5-Phosphonooxy-L-Lysine + Guanosine-5'-Diphosphate | cytoplasm | - | Hykk | -
GTP:5-Hydroxy-L-Lysine O-Phosphotransferase (reversible) | 5-Phosphonooxy-L-Lysine + Guanosine-5'-Diphosphate → Guanosine-5'-Triphosphate + Erythro-5-Hydroxy-L-Lysine | cytoplasm | - | Hykk | -
5-Phosphonooxy-L-Lysine Phospho-Lyase | 5-Phosphonooxy-L-Lysine + Water → L-Allysine + Ammonium + Orthophosphate | cytoplasm | - | Phykpl | -
RE0936 | Beta-Casomorphin + Water → Beta-Casomorphin (1-6) + L-Isoleucine | extracellular | - | Ace2 | -
RE0936 (reversible) | Beta-Casomorphin (1-6) + L-Isoleucine → Beta-Casomorphin + Water | extracellular | - | Ace2 | -
RE0937 (reversible) | Neocasomorphin (1-5) + L-Isoleucine → Neocasomorphin + Water | extracellular | - | Ace2 | -
RE0937 | Neocasomorphin + Water → Neocasomorphin (1-5) + L-Isoleucine | extracellular | - | Ace2 | -
RE0938 | Apelin-13 + Water → Apelin (1-12) + L-Phenylalanine | extracellular | - | Ace2 | -
RE0938 (reversible) | Apelin (1-12) + L-Phenylalanine → Apelin-13 + Water | extracellular | - | Ace2 | -
Chymase (reversible) | Kinetensin 1-7 + L-Leucine + L-Phenylalanine → Kinetensin + 2 Water | extracellular | - | Cma1 | -
Chymase | Kinetensin + 2 Water → Kinetensin 1-7 + L-Leucine + L-Phenylalanine | extracellular | - | Cma1 | -
Carboxypeptidase A (reversible) | Kinetensin 1-8 + L-Leucine → Kinetensin + Water | extracellular | - | Cpa1 | -
Carboxypeptidase A | Kinetensin + Water → Kinetensin 1-8 + L-Leucine | extracellular | - | Cpa1 | -
Carboxypeptidase A (reversible) | Kinetensin 1-8 + L-Leucine → Kinetensin + Water | extracellular | - | Cpa2 | -
Carboxypeptidase A | Kinetensin + Water → Kinetensin 1-8 + L-Leucine | extracellular | - | Cpa2 | -
Carboxypeptidase A (reversible) | Kinetensin 1-8 + L-Leucine → Kinetensin + Water | extracellular | - | Cpa6 | -
Carboxypeptidase A | Kinetensin + Water → Kinetensin 1-8 + L-Leucine | extracellular | - | Cpa6 | -
Carboxypeptidase A (reversible) | Kinetensin 1-8 + L-Leucine → Kinetensin + Water | extracellular | - | Cpa5 | -
Carboxypeptidase A | Kinetensin + Water → Kinetensin 1-8 + L-Leucine | extracellular | - | Cpa5 | -
Carboxypeptidase A (reversible) | Neuromedin N (1-4) + L-Leucine → Neuromedin N + Water | extracellular | - | Cpa1 | -
Carboxypeptidase A | Neuromedin N + Water → Neuromedin N (1-4) + L-Leucine | extracellular | - | Cpa1 | -
Carboxypeptidase A (reversible) | Neuromedin N (1-4) + L-Leucine → Neuromedin N + Water | extracellular | - | Cpa2 | -
Carboxypeptidase A | Neuromedin N + Water → Neuromedin N (1-4) + L-Leucine | extracellular | - | Cpa2 | -
Carboxypeptidase A (reversible) | Neuromedin N (1-4) + L-Leucine → Neuromedin N + Water | extracellular | - | Cpa6 | -
Carboxypeptidase A | Neuromedin N + Water → Neuromedin N (1-4) + L-Leucine | extracellular | - | Cpa6 | -
Carboxypeptidase A (reversible) | Neuromedin N (1-4) + L-Leucine → Neuromedin N + Water | extracellular | - | Cpa5 | -
Carboxypeptidase A | Neuromedin N + Water → Neuromedin N (1-4) + L-Leucine | extracellular | - | Cpa5 | -
Tryptase (reversible) | Kinetensin 1-3 + Kinetensin 4-8 + L-Leucine → Kinetensin + 2 Water | extracellular | - | Tpsb2 | -
Tryptase | Kinetensin + 2 Water → Kinetensin 1-3 + Kinetensin 4-8 + L-Leucine | extracellular | - | Tpsb2 | -
Tryptase (reversible) | Kinetensin 1-3 + Kinetensin 4-8 + L-Leucine → Kinetensin + 2 Water | extracellular | - | Tpsab1 | -
Tryptase | Kinetensin + 2 Water → Kinetensin 1-3 + Kinetensin 4-8 + L-Leucine | extracellular | - | Tpsab1 | -
2',3'-Cyclic-Nucleotide 3'-Phosphodiesterase | 2,3-Cyclic Uridine-5'-Monophosphate + Water → 3-Uridine-5'-Monophosphate + Proton | extracellular | 3.1.4.16 | Cnp | -
2',3'-Cyclic-Nucleotide 3'-Phosphodiesterase (reversible) | 3-Uridine-5'-Monophosphate + Proton → 2,3-Cyclic Uridine-5'-Monophosphate + Water | extracellular | 3.1.4.16 | Cnp | -
3Alpha-Hydroxysteroid 3-Dehydrogenase (Si-Specific) | 5Alpha-Pregnane-3,20-Dione + Proton + Nicotinamide Adenine Dinucleotide - Reduced → Allopregnanolone + Nicotinamide Adenine Dinucleotide | cytoplasm | 1.1 | - | -
3Alpha-Hydroxysteroid 3-Dehydrogenase (Si-Specific) (reversible) | Allopregnanolone + Nicotinamide Adenine Dinucleotide → 5Alpha-Pregnane-3,20-Dione + Proton + Nicotinamide Adenine Dinucleotide - Reduced | cytoplasm | 1.1 | - | -
Steroid 21-Monooxygenase | Allopregnanolone + Proton + Nicotinamide Adenine Dinucleotide - Reduced + Oxygen → 21-Hydroxyallopregnanolone + Water + Nicotinamide Adenine Dinucleotide | cytoplasm | - | - | -
Peptidyl-Dipeptidase A | N-Acetyl-Seryl-Aspartyl-Lysyl-Proline + Water → N-Acetyl-Seryl-Aspartate + Lysyl-Proline | extracellular | - | Ace | -
Peptidyl-Dipeptidase A (reversible) | N-Acetyl-Seryl-Aspartate + Lysyl-Proline → N-Acetyl-Seryl-Aspartyl-Lysyl-Proline + Water | extracellular | - | Ace | -
Peptidyl-Dipeptidase A | N-Acetyl-Seryl-Aspartyl-Lysyl-Proline + Water → N-Acetyl-Seryl-Aspartate + Lysyl-Proline | extracellular | - | Ace2 | -
Peptidyl-Dipeptidase A (reversible) | N-Acetyl-Seryl-Aspartate + Lysyl-Proline → N-Acetyl-Seryl-Aspartyl-Lysyl-Proline + Water | extracellular | - | Ace2 | -
Peroxidase | Hypochlorous Acid + Nitrite → Nitryl Chloride + Water | extracellular | - | Lpo | -
Peroxidase (reversible) | Nitryl Chloride + Water → Hypochlorous Acid + Nitrite | extracellular | - | Lpo | -
NADPH:Quinone Reductase | Dopaminochrome + Proton + Nicotinamide Adenine Dinucleotide Phosphate - Reduced → Leukoaminochrome + Nicotinamide Adenine Dinucleotide Phosphate | cytoplasm | - | - | -
NADPH:Quinone Reductase (reversible) | Leukoaminochrome + Nicotinamide Adenine Dinucleotide Phosphate → Dopaminochrome + Proton + Nicotinamide Adenine Dinucleotide Phosphate - Reduced | cytoplasm | - | - | -
Beta-Glucuronidase | Gama-Cehc-Glucuronide + Water → Gama-Carboxyethyl-Hydroxychroman + D-Glucuronate + Proton | extracellular | - | Kl | -
Beta-Glucuronidase (reversible) | Gama-Carboxyethyl-Hydroxychroman + D-Glucuronate + Proton → Gama-Cehc-Glucuronide + Water | extracellular | - | Kl | -
Beta-Glucuronidase (reversible) | 3'-Carboxy-Alpha-Chromanol + D-Glucuronate + Proton → Alpha-Cehc-Glucuronide + Water | extracellular | - | Kl | -
Beta-Glucuronidase | Alpha-Cehc-Glucuronide + Water → 3'-Carboxy-Alpha-Chromanol + D-Glucuronate + Proton | extracellular | - | Kl | -
Transport of De-Fuc Form of Pa6, Lysosomal | De-Fuc Form Of Pa6 (Wo Peptide Linkage) [cytoplasm] → De-Fuc Form Of Pa6 (Wo Peptide Linkage) [lysosome] | several | - | - | -
Transport of De-Fuc Form of Pa6, Lysosomal (reversible) | De-Fuc Form Of Pa6 (Wo Peptide Linkage) [lysosome] → De-Fuc Form Of Pa6 (Wo Peptide Linkage) [cytoplasm] | several | - | - | -
NADH:Ferricytochrome-B5 Oxidoreductase | 2 Ferricytochrome B5 + Nicotinamide Adenine Dinucleotide - Reduced → 2 Ferrocytochrome B5 + Proton + Nicotinamide Adenine Dinucleotide | cytoplasm | - | Cyb5r3 | -
Steroyl Coenzyme A, Hydrogen-Donor:Oxygen Oxidoreductase Polyunsaturated Fatty Acid Biosynthesis | 2 Ferrocytochrome B5 + 2 Proton + Oxygen + Palmitoyl Coenzyme A (N-C16:0 Coenzyme A) → 2 Ferricytochrome B5 + 2 Water + Palmitoleyl Coenzyme A | cytoplasm | - | Scd1 | -
NADH:Ferricytochrome-B5 Oxidoreductase | 2 Ferricytochrome B5 + Nicotinamide Adenine Dinucleotide - Reduced → 2 Ferrocytochrome B5 + Proton + Nicotinamide Adenine Dinucleotide | cytoplasm | - | Cyb5r1 | -
Steroyl Coenzyme A, Hydrogen-Donor:Oxygen Oxidoreductase Polyunsaturated Fatty Acid Biosynthesis | 2 Ferrocytochrome B5 + 2 Proton + Oxygen + Palmitoyl Coenzyme A (N-C16:0 Coenzyme A) → 2 Ferricytochrome B5 + 2 Water + Palmitoleyl Coenzyme A | cytoplasm | - | Gm8091 | -
NADH:Ferricytochrome-B5 Oxidoreductase | 2 Ferricytochrome B5 + Nicotinamide Adenine Dinucleotide - Reduced → 2 Ferrocytochrome B5 + Proton + Nicotinamide Adenine Dinucleotide | cytoplasm | - | Cyb5r2 | -
Steroyl Coenzyme A, Hydrogen-Donor:Oxygen Oxidoreductase Polyunsaturated Fatty Acid Biosynthesis | 2 Ferrocytochrome B5 + 2 Proton + Oxygen + Stearoyl Coenzyme A (N-C18:0 Coenzyme A) → 2 Ferricytochrome B5 + 2 Water + Octadecenoyl Coenzyme A (N-C18:1 Coenzyme A) | cytoplasm | - | Scd1 | -
Steroyl Coenzyme A, Hydrogen-Donor:Oxygen Oxidoreductase Polyunsaturated Fatty Acid Biosynthesis | 2 Ferrocytochrome B5 + 2 Proton + Oxygen + Stearoyl Coenzyme A (N-C18:0 Coenzyme A) → 2 Ferricytochrome B5 + 2 Water + Octadecenoyl Coenzyme A (N-C18:1 Coenzyme A) | cytoplasm | - | Gm8091 | -
Oxalosuccinate:NADP+ oxidoreductase (decarboxylating) Citrate cycle (TCA cycle) EC:1.1.1.42 | Oxalosuccinate + Proton → 2-Oxoglutarate + Carbon Dioxide | cytoplasm | 1.1.1.42 | Idh1 | -
Oxalosuccinate:NADP+ oxidoreductase (decarboxylating) Citrate cycle (TCA cycle) EC:1.1.1.42 | Oxalosuccinate + Proton → 2-Oxoglutarate + Carbon Dioxide | mitochondrion | 1.1.1.42 | Idh3g and Idh3b and Idh3a | -
Oxalosuccinate:NADP+ oxidoreductase (decarboxylating) Citrate cycle (TCA cycle) EC:1.1.1.42 | Oxalosuccinate + Proton → 2-Oxoglutarate + Carbon Dioxide | mitochondrion | 1.1.1.42 | Idh1 | -
Oxalosuccinate:NADP+ oxidoreductase (decarboxylating) Citrate cycle (TCA cycle) EC:1.1.1.42 | Oxalosuccinate + Proton → 2-Oxoglutarate + Carbon Dioxide | mitochondrion | 1.1.1.42 | Idh2 | -
Oxalosuccinate:NADP+ oxidoreductase (decarboxylating) Citrate cycle (TCA cycle) EC:1.1.1.42 | Oxalosuccinate + Proton → 2-Oxoglutarate + Carbon Dioxide | peroxisome | 1.1.1.42 | Idh1 | -
Oxalosuccinate:NADP+ oxidoreductase (decarboxylating) Citrate cycle (TCA cycle) EC:1.1.1.42 | Oxalosuccinate + Proton → 2-Oxoglutarate + Carbon Dioxide | peroxisome | 1.1.1.42 | Idh2 | -
Succinyl Coenzyme A:Glycine C-Succinyl-Transferase (Decarboxylating) | Glycine + Succinyl Coenzyme A → 2-Amino-3-Oxoadipate + Coenzyme A | mitochondrion | - | Alas1 | -
Succinyl Coenzyme A:Glycine C-Succinyl-Transferase (Decarboxylating) (reversible) | 2-Amino-3-Oxoadipate + Coenzyme A → Glycine + Succinyl Coenzyme A | mitochondrion | - | Alas1 | -
Succinyl Coenzyme A:Glycine C-Succinyl-Transferase (Decarboxylating) | Glycine + Succinyl Coenzyme A → 2-Amino-3-Oxoadipate + Coenzyme A | mitochondrion | - | Alas2 | -
Succinyl Coenzyme A:Glycine C-Succinyl-Transferase (Decarboxylating) (reversible) | 2-Amino-3-Oxoadipate + Coenzyme A → Glycine + Succinyl Coenzyme A | mitochondrion | - | Alas2 | -
Succinyl Coenzyme A:Glycine C-Succinyl-Transferase (Decarboxylating) | 2-Amino-3-Oxoadipate + Proton → 5-Amino-4-Oxopentanoate + Carbon Dioxide | mitochondrion | - | Alas1 | -
Succinyl Coenzyme A:Glycine C-Succinyl-Transferase (Decarboxylating) (reversible) | 5-Amino-4-Oxopentanoate + Carbon Dioxide → 2-Amino-3-Oxoadipate + Proton | mitochondrion | - | Alas1 | -
Succinyl Coenzyme A:Glycine C-Succinyl-Transferase (Decarboxylating) | 2-Amino-3-Oxoadipate + Proton → 5-Amino-4-Oxopentanoate + Carbon Dioxide | mitochondrion | - | Alas2 | -
Succinyl Coenzyme A:Glycine C-Succinyl-Transferase (Decarboxylating) (reversible) | 5-Amino-4-Oxopentanoate + Carbon Dioxide → 2-Amino-3-Oxoadipate + Proton | mitochondrion | - | Alas2 | -
Glycerone phosphate phosphohydrolase (alkaline optimum) EC:3.1.3.1 | Dihydroxyacetone Phosphate + Water → Glycerone + Orthophosphate | extracellular | 3.1.3.1, 3.1.3.2 | Alpl | -
Glycerone phosphate phosphohydrolase (alkaline optimum) EC:3.1.3.1 (reversible) | Glycerone + Orthophosphate → Dihydroxyacetone Phosphate + Water | extracellular | 3.1.3.1, 3.1.3.2 | Alpl | -
Citrate hydro-lyase Citrate cycle (TCA cycle) / Glyoxylate and dicarboxylate metabolism EC:4.2.1.4 | Citrate → Cis-Aconitate + Water | mitochondrion | - | Aco2 | -
Citrate hydro-lyase Citrate cycle (TCA cycle) / Glyoxylate and dicarboxylate metabolism EC:4.2.1.4 (reversible) | Cis-Aconitate + Water → Citrate | mitochondrion | - | Aco2 | -
Citrate hydro-lyase Citrate cycle (TCA cycle) / Glyoxylate and dicarboxylate metabolism EC:4.2.1.4 | Citrate → Cis-Aconitate + Water | mitochondrion | - | Aco1 | -
Citrate hydro-lyase Citrate cycle (TCA cycle) / Glyoxylate and dicarboxylate metabolism EC:4.2.1.4 (reversible) | Cis-Aconitate + Water → Citrate | mitochondrion | - | Aco1 | -
Citrate oxaloacetate-lyase ((pro-3S)-CH2COO- -->acetate) Citrate cycle (TCA cycle) EC:4.1.3.6 | Citrate → Acetate + Oxaloacetate | mitochondrion | 4.1.3.6 | - | -
Isocitrate:NADP+ oxidoreductase (decarboxylating) Citrate cycle (TCA cycle) EC:1.1.1.42 | Isocitric Acid + Nicotinamide Adenine Dinucleotide Phosphate → Oxalosuccinate + Proton + Nicotinamide Adenine Dinucleotide Phosphate - Reduced | cytoplasm | 1.1.1.42 | Idh1 | -
Isocitrate:NADP+ oxidoreductase (decarboxylating) Citrate cycle (TCA cycle) EC:1.1.1.42 (reversible) | Oxalosuccinate + Proton + Nicotinamide Adenine Dinucleotide Phosphate - Reduced → Isocitric Acid + Nicotinamide Adenine Dinucleotide Phosphate | cytoplasm | 1.1.1.42 | Idh1 | -
Isocitrate:NADP+ oxidoreductase (decarboxylating) Citrate cycle (TCA cycle) EC:1.1.1.42 | Isocitric Acid + Nicotinamide Adenine Dinucleotide Phosphate → Oxalosuccinate + Proton + Nicotinamide Adenine Dinucleotide Phosphate - Reduced | cytoplasm | 1.1.1.42 | Idh2 | -
Isocitrate:NADP+ oxidoreductase (decarboxylating) Citrate cycle (TCA cycle) EC:1.1.1.42 (reversible) | Oxalosuccinate + Proton + Nicotinamide Adenine Dinucleotide Phosphate - Reduced → Isocitric Acid + Nicotinamide Adenine Dinucleotide Phosphate | cytoplasm | 1.1.1.42 | Idh2 | -
Isocitrate:NADP+ oxidoreductase (decarboxylating) Citrate cycle (TCA cycle) EC:1.1.1.42 | Isocitric Acid + Nicotinamide Adenine Dinucleotide Phosphate → Oxalosuccinate + Proton + Nicotinamide Adenine Dinucleotide Phosphate - Reduced | mitochondrion | 1.1.1.42 | Idh1 | -
EC:1.1.1.42 (reversible) | Oxalosuccinate + Proton + Nicotinamide Adenine Dinucleotide - Reduced → Isocitric Acid + Nicotinamide Adenine Dinucleotide | mitochondrion | - | Idh3g and Idh3b and Idh3a | -
Isocitrate:NADP+ oxidoreductase (decarboxylating) Citrate cycle (TCA cycle) EC:1.1.1.42 | Isocitric Acid + Nicotinamide Adenine Dinucleotide Phosphate → Oxalosuccinate + Proton + Nicotinamide Adenine Dinucleotide Phosphate - Reduced | mitochondrion | 1.1.1.42 | Idh2 | -
EC:1.1.1.42 (reversible) | Oxalosuccinate + Proton + Nicotinamide Adenine Dinucleotide - Reduced → Isocitric Acid + Nicotinamide Adenine Dinucleotide | mitochondrion | - | Idh1 | -
EC:1.1.1.42 | Isocitric Acid + Nicotinamide Adenine Dinucleotide → Oxalosuccinate + Proton + Nicotinamide Adenine Dinucleotide - Reduced | mitochondrion | - | Idh3g and Idh3b and Idh3a | -
EC:1.1.1.42 (reversible) | Oxalosuccinate + Proton + Nicotinamide Adenine Dinucleotide - Reduced → Isocitric Acid + Nicotinamide Adenine Dinucleotide | mitochondrion | - | Idh2 | -
EC:1.1.1.42 | Isocitric Acid + Nicotinamide Adenine Dinucleotide → Oxalosuccinate + Proton + Nicotinamide Adenine Dinucleotide - Reduced | mitochondrion | - | Idh1 | -
EC:1.1.1.42 | Isocitric Acid + Nicotinamide Adenine Dinucleotide → Oxalosuccinate + Proton + Nicotinamide Adenine Dinucleotide - Reduced | mitochondrion | - | Idh2 | -
Isocitrate hydro-lyase Citrate cycle (TCA cycle) / Glyoxylate and dicarboxylate metabolism EC:4.2.1.3 | Isocitric Acid → Cis-Aconitate + Water | mitochondrion | - | Aco2 | -
Isocitrate hydro-lyase Citrate cycle (TCA cycle) / Glyoxylate and dicarboxylate metabolism EC:4.2.1.3 | Isocitric Acid → Cis-Aconitate + Water | mitochondrion | - | Aco1 | -
Isocitrate:NADP+ oxidoreductase (decarboxylating) Citrate cycle (TCA cycle) EC:1.1.1.42 | Isocitric Acid + Nicotinamide Adenine Dinucleotide Phosphate → Oxalosuccinate + Proton + Nicotinamide Adenine Dinucleotide Phosphate - Reduced | peroxisome | 1.1.1.42 | Idh1 | -
Isocitrate:NADP+ oxidoreductase (decarboxylating) Citrate cycle (TCA cycle) EC:1.1.1.42 (reversible) | Oxalosuccinate + Proton + Nicotinamide Adenine Dinucleotide Phosphate - Reduced → Isocitric Acid + Nicotinamide Adenine Dinucleotide Phosphate | peroxisome | 1.1.1.42 | Idh1 | -
Isocitrate:NADP+ oxidoreductase (decarboxylating) Citrate cycle (TCA cycle) EC:1.1.1.42 | Isocitric Acid + Nicotinamide Adenine Dinucleotide Phosphate → Oxalosuccinate + Proton + Nicotinamide Adenine Dinucleotide Phosphate - Reduced | peroxisome | 1.1.1.42 | Idh2 | -

Subsystem: Miscellaneous